Pathway: Nucleocytoplasmic transport - Saccharolobus islandicus L.D.8.5
KEGG pathway sii03013
Organism: Saccharolobus islandicus L.D.8.5 (Prokaryotes > Archaea > Thermoproteota > Saccharolobus)
Projected from a reference pathway through KEGG orthologs, so not all of it need apply to this organism.
Only part of this genome's gene assignments is listed here.
Class: Genetic Information Processing > Translation

Genes
* LD85_0181: 60S ribosomal export protein NMD3 [K07562]
